SRR9206305.asm1 (Gibbons-Lab/2021_microbiome_course_data): Nucleotide Salvage Pathway
Organism: an organism or community that the file does not name
126 reactions and 61 genes.
The model file names no subsystems; reactions are grouped by the subsystem or pathway that their identifiers have in BiGG, VMH, KEGG or MetaCyc, so a group may be only a fragment of its pathway.

reaction | equation | compartment | EC | gene rule | PMID
23PDE2pp: 2',3'-cyclic-nucleotide phosphodiesterase (UMP) (periplasm) | 2',3'-Cyclic UMP + H2O => 3 UMP + H+ | periplasm | 3.1.4.16 | k141_179_12 | -
3NTD2pp: 3'-nucleotidase (UMP) (periplasm) | 3 UMP + H2O => Phosphate + Uridine | periplasm | 3.1.3.6 | k141_179_12 | -
23PDE4pp: 2',3'-cyclic-nucleotide phosphodiesterase (CMP) (periplasm) | 2',3'-Cyclic CMP + H2O => 3 CMP + H+ | periplasm | 3.1.4.16 | k141_179_12 | -
3NTD4pp: 3'-nucleotidase (CMP) (periplasm) | 3 CMP + H2O => Cytidine + Phosphate | periplasm | 3.1.3.6 | k141_179_12 | -
23PDE7pp: 2',3'-cyclic-nucleotide phosphodiesterase (AMP) (periplasm) | 2',3'-Cyclic AMP + H2O => 3 AMP + H+ | periplasm | 3.1.4.16 | k141_179_12 | -
3NTD7pp: 3'-nucleotidase (AMP) (periplasm) | 3 AMP + H2O => Adenosine + Phosphate | periplasm | 3.1.3.6 | k141_179_12 | -
23PDE9pp: 2',3'-cyclic-nucleotide phosphodiesterase (GMP) (periplasm) | 2',3'-Cyclic GMP + H2O => Guanosine 3 phosphate + H+ | periplasm | 3.1.4.16 | k141_179_12 | -
3NTD9pp: 3'-nucleotidase (GMP) (periplasm) | Guanosine 3 phosphate + H2O => Guanosine + Phosphate | periplasm | 3.1.3.6 | k141_179_12 | -
ADK1: Adenylate kinase | AMP + ATP <=> 2 ADP | cytosol | 2.7.4.3 | k141_103_22 | -
ADK3: Adentylate kinase (GTP) | AMP + GTP <=> ADP + GDP | cytosol | 2.7.4.10, 2.7.4.4 | k141_103_22 | -
ADNCYC: Adenylate cyclase | ATP => CAMP + Diphosphate | cytosol | 4.6.1.1 | - | -
PDE1: 3',5'-cyclic-nucleotide phosphodiesterase | CAMP + H2O => AMP + H+ | cytosol | 3.1.4.17, 3.1.4.53 | k141_255_42 | -
ADPRDP: ADPribose diphosphatase | ADPribose + H2O => AMP + 2 H+ + Alpha-D-Ribose 5-phosphate | cytosol | 3.6.1.13 | k141_142_11 | -
AMPN: AMP nucleosidase | AMP + H2O => Adenine + Alpha-D-Ribose 5-phosphate | cytosol | 3.2.2.4 | k141_24_9 | -
ADPT: Adenine phosphoribosyltransferase | Adenine + 5-Phospho-alpha-D-ribose 1-diphosphate => AMP + Diphosphate | cytosol | 2.4.2.7, 2.4.2.8 | k141_103_21 or k141_104_7 or k141_130_11 or k141_75_21 | -
PUNP1: Purine-nucleoside phosphorylase (Adenosine) | Adenosine + Phosphate <=> Adenine + Alpha-D-Ribose 1-phosphate | cytosol | 2.4.2.1 | k141_180_28 or k141_212_4 | -
PUNP2: Purine-nucleoside phosphorylase (Deoxyadenosine) | Deoxyadenosine + Phosphate <=> 2-Deoxy-D-ribose 1-phosphate + Adenine | cytosol | 2.4.2.1 | k141_180_28 or k141_212_4 | -
DURIPP: Deoxyuridine phosphorylase | Deoxyuridine + Phosphate <=> 2-Deoxy-D-ribose 1-phosphate + Uracil | cytosol | 2.4.2.1, 2.4.2.2, 2.4.2.3, 2.4.2.4 | k141_180_28 or k141_212_4 | -
PUNP4: Purine-nucleoside phosphorylase (Deoxyguanosine) | Deoxyguanosine + Phosphate <=> 2-Deoxy-D-ribose 1-phosphate + Guanine | cytosol | 2.4.2.1, 2.4.2.4 | k141_180_28 or k141_212_4 | -
PUNP6: Purine-nucleoside phosphorylase (Deoxyinosine) | Deoxyinosine + Phosphate <=> 2-Deoxy-D-ribose 1-phosphate + Hypoxanthine | cytosol | 2.4.2.1, 2.4.2.4 | k141_180_28 or k141_212_4 | -
TMDPP: Thymidine phosphorylase | Phosphate + Thymidine <=> 2-Deoxy-D-ribose 1-phosphate + Thymine | cytosol | 2.4.2.2, 2.4.2.4 | k141_212_4 | -
HXPRT: Hypoxanthine phosphoribosyltransferase (Hypoxanthine) | Hypoxanthine + 5-Phospho-alpha-D-ribose 1-diphosphate => IMP + Diphosphate | cytosol | 2.4.2.8 | k141_103_21 | -
NTD11: 5'-nucleotidase (IMP) | H2O + IMP => Inosine + Phosphate | cytosol | 3.1.3.5, 3.1.3.99 | k141_149_9 | -
PUNP5: Purine-nucleoside phosphorylase (Inosine) | Inosine + Phosphate <=> Hypoxanthine + Alpha-D-Ribose 1-phosphate | cytosol | 2.4.2.1, 2.4.2.15 | k141_180_28 or k141_212_4 | -
PUNP3: Purine-nucleoside phosphorylase (Guanosine) | Guanosine + Phosphate <=> Guanine + Alpha-D-Ribose 1-phosphate | cytosol | 2.4.2.1, 2.4.2.15 | k141_180_28 or k141_212_4 | -
GUAD: Guanine deaminase | Guanine + H2O + H+ => Ammonium + Xanthine | cytosol | 3.5.4.3 | k141_188_41 | -
PUNP7: Purine-nucleoside phosphorylase (Xanthosine) | Phosphate + Xanthosine <=> Alpha-D-Ribose 1-phosphate + Xanthine | cytosol | 2.4.2.-, 2.4.2.1 | k141_212_4 | -
XPPT: Xanthine phosphoribosyltransferase | 5-Phospho-alpha-D-ribose 1-diphosphate + Xanthine => Diphosphate + Xanthosine 5'-phosphate | cytosol | 2.4.2.22, 2.4.2.8 | k141_103_21 or k141_104_7 | -
NTD10: 5'-nucleotidase (XMP) | H2O + Xanthosine 5'-phosphate => Phosphate + Xanthosine | cytosol | 3.1.3.5 | k141_149_9 or k141_166_57 or k141_179_12 | -
GUAPRT: Guanine phosphoribosyltransferase | Guanine + 5-Phospho-alpha-D-ribose 1-diphosphate => GMP + Diphosphate | cytosol | 2.4.2.22, 2.4.2.7, 2.4.2.8 | k141_103_21 or k141_130_11 or k141_75_21 | -
GK1: Guanylate kinase (GMP:ATP) | ATP + GMP <=> ADP + GDP | cytosol | 2.7.4.8 | k141_199_18 | -
NTD9: 5'-nucleotidase (GMP) | GMP + H2O => Guanosine + Phosphate | cytosol | 3.1.3.5 | k141_149_9 or k141_166_57 or k141_179_12 | -
DURADx: Dihydrouracil dehydrogenase (NAD) | 5,6-dihydrouracil + NAD+ <=> H+ + NADH + Uracil | cytosol | 1.3.1.1 | k141_192_1 | -
UPPRT: Uracil phosphoribosyltransferase | 5-Phospho-alpha-D-ribose 1-diphosphate + Uracil => Diphosphate + UMP | cytosol | 2.4.2.9 | k141_211_12 | -
NTD2: 5'-nucleotidase (UMP) | H2O + UMP => Phosphate + Uridine | cytosol | 3.1.3.5 | k141_149_9 or k141_166_57 | -
URIK1: Uridine kinase  ATPUridine | ATP + Uridine => ADP + H+ + UMP | cytosol | 2.7.1.213, 2.7.1.48 | k141_263_35 or k141_40_78 | -
UMPK: UMP kinase | ATP + UMP <=> ADP + UDP | cytosol | 2.7.4.14, 2.7.4.22, 2.7.4.4 | k141_101_30 or k141_119_3 or k141_255_135 or (k141_101_30 and k141_119_3) | -
URIK2: Uridine kinase (GTP:Uridine) | GTP + Uridine => GDP + H+ + UMP | cytosol | 2.7.1.48 | k141_263_35 or k141_40_78 | -
AP4AS: Ap4A synthetase | 2 ATP + H+ => P1,P4-Bis(5'-adenosyl) tetraphosphate + Diphosphate | cytosol | 2.7.7 | k141_165_2 or k141_167_9 | -
AP4AH: Ap4A hydrolase | P1,P4-Bis(5'-adenosyl) tetraphosphate + H2O => 2 ADP + 2 H+ | cytosol | 3.6.1.41 | - | -
ATPHs: ATP amine hydrolysis (spontaneous) | ATP + H2O + H+ => ITP + Ammonium | cytosol | 3.5.4.17, 3.5.4.18 | none (spontaneous) | -
ADK4: Adentylate kinase (ITP) | AMP + ITP <=> ADP + IDP | cytosol | - | k141_103_22 | -
NTP10: Nucleoside-triphosphatase (ITP) | H2O + ITP => H+ + IDP + Phosphate | cytosol | 3.6.1.5 | k141_101_27 | -
NTPP9: Nucleoside triphosphate pyrophosphorylase (itp) | H2O + ITP => H+ + IMP + Diphosphate | cytosol | 3.6.1.-, 3.6.1.8, 3.6.1.9 | k141_221_49 or k141_266_20 | -
CSND: Cytosine deaminase | Cytosine + H2O + H+ => Ammonium + Uracil | cytosol | 3.5.4.1 | k141_101_38 | -
CYTK1: Cytidylate kinase (CMP) | ATP + CMP <=> ADP + CDP | cytosol | 2.7.4.14, 2.7.4.25 | k141_119_3 or k141_255_135 | -
NDPK3: Nucleoside-diphosphate kinase (ATP:CDP) | ATP + CDP <=> ADP + CTP | cytosol | 2.7.4.6 | k141_103_22 or k141_17_88 | -
NTP5: Nucleoside-triphosphatase (CTP) | CTP + H2O => CDP + H+ + Phosphate | cytosol | 3.6.1.15, 3.6.1.5 | k141_101_27 | -
PYK4: Pyruvate kinase(4) | CDP + H+ + Phosphoenolpyruvate => CTP + Pyruvate | cytosol | 2.7.1.40 | k141_96_5 | -
NTPP4: Nucleoside triphosphate pyrophosphorylase (ctp) | CTP + H2O => CMP + H+ + Diphosphate | cytosol | 3.6.1.65, 3.6.1.8, 3.6.1.9 | k141_142_11 or k141_266_20 | -
RNTR3: Ribonucleoside triphosphate reductase  CTP | CTP + Reduced thioredoxin => DCTP + H2O + Oxidized thioredoxin | cytosol | 1.17.4.2 | k141_101_43 or k141_108_30 | -
DCTPD: DCTP deaminase | DCTP + H2O + H+ => DUTP + Ammonium | cytosol | 3.5.4.13 | k141_255_92 | -
DUTPDP: DUTP diphosphatase | DUTP + H2O => DUMP + H+ + Diphosphate | cytosol | 3.6.1.-, 3.6.1.23, 3.6.1.9 | k141_142_11 or k141_169_4 or k141_250_27 or k141_266_20 | -
NTD1: 5'-nucleotidase (dUMP) | DUMP + H2O => Deoxyuridine + Phosphate | cytosol | 3.1.3.5, 3.1.3.89 | k141_166_57 | -
DURIK1: Deoxyuridine kinase (ATP:Deoxyuridine) | ATP + Deoxyuridine => ADP + DUMP + H+ | cytosol | 2.7.1.145, 2.7.1.21 | k141_204_6 | -
TMDS: Thymidylate synthase | DUMP + 5,10-Methylenetetrahydrofolate => 7,8-Dihydrofolate + DTMP | cytosol | 2.1.1.45 | k141_119_17 | -
DTMPK: DTMP kinase | ATP + DTMP <=> ADP + DTDP | cytosol | 2.7.4.12, 2.7.4.13, 2.7.4.9 | - | -
NDPK4: Nucleoside-diphosphate kinase (ATP:dTDP) | ATP + DTDP <=> ADP + DTTP | cytosol | 2.7.4.6 | k141_103_22 or k141_17_88 | -
NTPP7: Nucleoside triphosphate pyrophosphorylase (dttp) | DTTP + H2O => DTMP + H+ + Diphosphate | cytosol | 3.6.1.19, 3.6.1.9 | k141_142_11 or k141_142_9 or k141_266_20 or k141_39_39 | -
NTD5: 5'-nucleotidase (dTMP) | DTMP + H2O => Phosphate + Thymidine | cytosol | 3.1.3.35, 3.1.3.5, 3.1.3.89 | k141_149_9 or k141_166_57 | -
TMDK1: Thymidine kinase (ATP:thymidine) | ATP + Thymidine => ADP + DTMP + H+ | cytosol | 2.7.1.145, 2.7.1.21 | k141_204_6 | -
URIDK2r: Uridylate kinase (dUMP) | ATP + DUMP <=> ADP + DUDP | cytosol | 2.7.4.13, 2.7.4.4, 2.7.4.9 | k141_101_30 or k141_119_3 | -
NDPK6: Nucleoside-diphosphate kinase (ATP:dUDP) | ATP + DUDP <=> ADP + DUTP | cytosol | 2.7.4.6 | k141_103_22 or k141_17_88 | -
NDPK7: Nucleoside-diphosphate kinase (ATP:dCDP) | ATP + DCDP <=> ADP + DCTP | cytosol | 2.7.4.6 | k141_103_22 or k141_17_88 | -
NTPP3: Nucleoside triphosphate pyrophosphorylase (dctp) | DCTP + H2O => DCMP + H+ + Diphosphate | cytosol | 3.6.1.12, 3.6.1.65, 3.6.1.9 | k141_142_11 or k141_142_9 or k141_266_20 | -
CYTK2: Cytidylate kinase (dCMP) | ATP + DCMP <=> ADP + DCDP | cytosol | 2.7.4.13, 2.7.4.14, 2.7.4.25 | k141_119_3 | -
NTD3: 5'-nucleotidase (dCMP) | DCMP + H2O => Deoxycytidine + Phosphate | cytosol | 3.1.3.5, 3.1.3.89 | k141_149_9 or k141_166_57 | -
DCYTD: Deoxycytidine deaminase | Deoxycytidine + H2O + H+ => Deoxyuridine + Ammonium | cytosol | 3.5.4.5 | k141_255_92 | -
RNTR3c: Ribonucleoside-triphosphate reductase (CTP) (flavodoxin) | CTP + Flavodoxin (reduced) - obsolete => DCTP + Flavodoxin (oxidized) - obsolete + H2O | cytosol | - | (k141_108_30 and k141_182_4) or (k141_108_30 and k141_18_6) or (k141_108_29 and k141_108_30 and k141_182_4) or (k141_108_29 and k141_108_30 and k141_18_6) | -
RNDR3: Ribonucleoside-diphosphate reductase (CDP) | CDP + Reduced thioredoxin => DCDP + H2O + Oxidized thioredoxin | cytosol | 1.17.4.1 | k141_101_43 or k141_125_3 or k141_146_15 or k141_40_43 | -
DGUNC: Diguanylate cyclase | 2 GTP => Cyclic diguanosine monophosphate + 2 Diphosphate | cytosol | - | k141_16_26 or k141_248_38 or k141_265_10 or k141_45_5 or k141_56_7 | -
GTPH1: GTP diphosphohydrolase | GTP + 2 H2O => GMP + 2 H+ + 2 Phosphate | cytosol | 3.6.1.5 | k141_149_4 | -
GTPHs: GTP amine hydrolysis (spontaneous) | GTP + H2O + H+ => Ammonium + XTP | cytosol | - | none (spontaneous) | -
NTPP11: Nucleoside triphosphate pyrophosphorylase (xtp) | H2O + XTP => H+ + Diphosphate + Xanthosine 5'-phosphate | cytosol | 3.6.1.-, 3.6.1.66 | k141_221_49 or k141_266_20 | -
GUACYC: Guanylate cyclase | GTP => 3',5'-Cyclic GMP + Diphosphate | cytosol | 4.6.1.1, 4.6.1.2 | k141_117_1 | -
PDE4: 3',5'-cyclic-nucleotide phosphodiesterase | 3',5'-Cyclic GMP + H2O => GMP + H+ | cytosol | 3.1.4.17, 3.1.4.35 | k141_255_42 | -
LDGUNPD: Linear diguanylate phosphodiesterase | 5-Phosphoguanylyl(3->5)guanosine + H2O => 2 GMP + H+ | cytosol | - | - | -
NDPK1: Nucleoside-diphosphate kinase (ATP:GDP) | ATP + GDP <=> ADP + GTP | cytosol | 2.7.4.6 | k141_103_22 or k141_17_88 | -
NDPK2: Nucleoside-diphosphate kinase (ATP:UDP) | ATP + UDP <=> ADP + UTP | cytosol | 2.7.4.6 | k141_103_22 or k141_17_88 | -
NTPP8: Nucleoside triphosphate pyrophosphorylase (utp) | H2O + UTP => H+ + Diphosphate + UMP | cytosol | 3.6.1.8, 3.6.1.9 | k141_266_20 or k141_39_39 | -
RNTR4: Ribonucleoside triphosphate reductase  UTP | Reduced thioredoxin + UTP => DUTP + H2O + Oxidized thioredoxin | cytosol | 1.17.4.2 | k141_101_43 or k141_108_30 | -
RNTR4c: Ribonucleoside-triphosphate reductase (UTP) (flavodoxin) | Flavodoxin (reduced) - obsolete + UTP => DUTP + Flavodoxin (oxidized) - obsolete + H2O | cytosol | - | (k141_108_30 and k141_182_4) or (k141_108_30 and k141_18_6) or (k141_108_29 and k141_108_30 and k141_182_4) or (k141_108_29 and k141_108_30 and k141_18_6) | -
NNATr: Nicotinate-nucleotide adenylyltransferase | ATP + H+ + Nicotinate D-ribonucleotide <=> Deamino-NAD+ + Diphosphate | cytosol | 2.7.7.1, 2.7.7.18 | k141_199_20 | -
NTD10pp: 5'-nucleotidase (XMP) | H2O + Xanthosine 5'-phosphate => Phosphate + Xanthosine | periplasm | 3.1.3.5 | k141_179_12 | -
NTD11pp: 5'-nucleotidase (IMP) | H2O + IMP => Inosine + Phosphate | periplasm | 3.1.3.5, 3.1.3.99 | k141_179_12 | -
NTD12pp: 5'-nucleotidase (dIMP) (periplasm) | DIMP C10H12N4O7P + H2O => Deoxyinosine + Phosphate | periplasm | - | k141_179_12 | -
NTD1pp: 5'-nucleotidase (dUMP) | DUMP + H2O => Deoxyuridine + Phosphate | periplasm | 3.1.3.5, 3.1.3.89 | k141_179_12 | -
NTD2pp: 5'-nucleotidase (UMP) | H2O + UMP => Phosphate + Uridine | periplasm | 3.1.3.5 | k141_179_12 | -
NTD3pp: 5'-nucleotidase (dCMP) | DCMP + H2O => Deoxycytidine + Phosphate | periplasm | 3.1.3.5, 3.1.3.89 | k141_179_12 | -
NTD4: 5'-nucleotidase (CMP) | CMP + H2O => Cytidine + Phosphate | cytosol | 3.1.3.5, 3.1.3.91 | k141_149_9 or k141_166_57 | -
CYTD: Cytidine deaminase | Cytidine + H2O + H+ => Ammonium + Uridine | cytosol | 3.5.4.5 | k141_172_34 | -
CYTDK1: ATP:cytidine 5'-phosphotransferase | ATP + Cytidine => ADP + CMP + H+ | cytosol | 2.7.1.213, 2.7.1.48 | k141_263_35 or k141_40_78 | -
CYTDK2: Cytidine kinase (GTP) | Cytidine + GTP => CMP + GDP + H+ | cytosol | 2.7.1.213, 2.7.1.48 | k141_263_35 or k141_40_78 | -
NTD5pp: 5'-nucleotidase (dTMP) | DTMP + H2O => Phosphate + Thymidine | periplasm | 3.1.3.35, 3.1.3.5, 3.1.3.89 | k141_179_12 | -
NTD6pp: 5'-nucleotidase (dAMP) | DAMP + H2O => Deoxyadenosine + Phosphate | periplasm | 3.1.3.5, 3.1.3.89 | k141_179_12 | -
NTD7: 5'-nucleotidase (AMP) | AMP + H2O => Adenosine + Phosphate | cytosol | 3.1.3.5 | k141_149_9 or k141_166_57 or k141_179_12 | -
ADA: Adenosine deaminase | Adenosine + H2O + H+ => Inosine + Ammonium | cytosol | 3.5.4.4 | k141_101_38 | -
ADNK1: Adenosine kinase | Adenosine + ATP => ADP + AMP + H+ | cytosol | 2.7.1.20, 2.7.1.74 | k141_103_22 | -
NTD8pp: 5'-nucleotidase (dGMP) | DGMP + H2O => Deoxyguanosine + Phosphate | periplasm | 3.1.3.5, 3.1.3.89 | k141_179_12 | -
NTP3: Nucleoside-triphosphatase (GTP) | GTP + H2O => GDP + H+ + Phosphate | cytosol | 3.6.1.15, 3.6.1.5, 3.6.5.1, 3.6.5.2, 3.6.5.3, 3.6.5.4, 3.6.5.5, 3.6.5.6 | k141_101_11 or k141_101_27 or k141_123_26 or k141_203_11 or k141_82_55 or (k141_101_90 and k141_221_49 and k141_82_55 and k141_82_67) | -
NTPP2: Nucleoside triphosphate pyrophosphorylase (gtp) | GTP + H2O => GMP + H+ + Diphosphate | cytosol | 3.6.1.-, 3.6.1.8, 3.6.1.9 | k141_142_11 or k141_266_20 | -
NTPP6: Nucleoside triphosphate pyrophosphorylase (atp) | ATP + H2O => AMP + H+ + Diphosphate | cytosol | 3.6.1.8, 3.6.1.9 | k141_266_20 | -
NTPTP2: Nucleoside triphosphate tripolyhydrolase | GTP + H2O => Guanosine + Inorganic triphosphate | cytosol | - | k141_250_26 | -
PYK2: Pyruvate kinase(2) | H+ + Phosphoenolpyruvate + UDP => Pyruvate + UTP | cytosol | 2.7.1.40 | k141_96_5 | -
PYK3: Pyruvate kinase(3) | GDP + H+ + Phosphoenolpyruvate => GTP + Pyruvate | cytosol | 2.7.1.40 | k141_96_5 | -
RNDR1: Ribonucleoside-diphosphate reductase (ADP) | ADP + Reduced thioredoxin => DADP + H2O + Oxidized thioredoxin | cytosol | 1.17.4.1 | k141_101_43 or k141_125_3 or k141_146_15 or k141_40_43 | -
DADK: Deoxyadenylate kinase | ATP + DAMP <=> ADP + DADP | cytosol | 2.7.4.11, 2.7.4.13, 2.7.4.3 | k141_103_22 | -
NDPK8: Nucleoside-diphosphate kinase (ATP:dADP) | ATP + DADP <=> ADP + DATP | cytosol | 2.7.4.6 | k141_103_22 or k141_17_88 | -
DATPHs: DATP amine hydrolysis (spontaneous) | DATP + H2O + H+ => DITP(4-) + Ammonium | cytosol | - | none (spontaneous) | -
NTP11: Nucleoside-triphosphatase (dITP) | DITP(4-) + H2O => DIDP; 2'-deoxyinosine-5'-diphosphate(3-) + H+ + Phosphate | cytosol | - | k141_221_49 | -
NTPP10: Nucleoside triphosphate pyrophosphorylase (ditp) | DITP(4-) + H2O => DIMP C10H12N4O7P + H+ + Diphosphate | cytosol | 3.6.1.-, 3.6.1.66 | k141_221_49 or k141_266_20 | -
NTD12: 5'-nucleotidase (dIMP) | DIMP C10H12N4O7P + H2O => Deoxyinosine + Phosphate | cytosol | - | - | -
NTPP5: Nucleoside triphosphate pyrophosphorylase (datp) | DATP + H2O => DAMP + H+ + Diphosphate | cytosol | 3.6.1.19, 3.6.1.9 | k141_142_9 or k141_266_20 | -
NTD6: 5'-nucleotidase (dAMP) | DAMP + H2O => Deoxyadenosine + Phosphate | cytosol | 3.1.3.5, 3.1.3.89 | k141_149_9 or k141_166_57 or k141_179_12 | -
DADA: Deoxyadenosine deaminase | Deoxyadenosine + H2O + H+ => Deoxyinosine + Ammonium | cytosol | 3.5.4.4 | k141_101_38 | -
RNDR2: Ribonucleoside-diphosphate reductase (GDP) | GDP + Reduced thioredoxin => DGDP + H2O + Oxidized thioredoxin | cytosol | 1.17.4.1 | k141_101_43 or k141_125_3 or k141_146_15 or k141_40_43 | -
DGK1: Deoxyguanylate kinase (dGMP:ATP) | ATP + DGMP <=> ADP + DGDP | cytosol | 2.7.4.12, 2.7.4.13, 2.7.4.8 | k141_199_18 | -
NDPK5: Nucleoside-diphosphate kinase (ATP:dGDP) | ATP + DGDP <=> ADP + DGTP | cytosol | 2.7.4.6 | k141_103_22 or k141_17_88 | -
NTPP1: Nucleoside triphosphate pyrophosphorylase (dgtp) | DGTP + H2O => DGMP + H+ + Diphosphate | cytosol | 3.6.1.-, 3.6.1.19, 3.6.1.9 | k141_142_11 or k141_266_20 | -
NTD8: 5'-nucleotidase (dGMP) | DGMP + H2O => Deoxyguanosine + Phosphate | cytosol | 3.1.3.5, 3.1.3.89 | k141_149_9 or k141_166_57 or k141_179_12 | -
NTPTP1: Nucleoside triphosphate tripolyhydrolase | DGTP + H2O => Deoxyguanosine + Inorganic triphosphate | cytosol | 3.1.5.1 | k141_250_26 | -
RNDR4: Ribonucleoside-diphosphate reductase (UDP) | Reduced thioredoxin + UDP => DUDP + H2O + Oxidized thioredoxin | cytosol | 1.17.4.1 | k141_101_43 or k141_125_3 or k141_146_15 or k141_40_43 | -
RNTR1: Ribonucleoside triphosphate reductase  ATP | ATP + Reduced thioredoxin => DATP + H2O + Oxidized thioredoxin | cytosol | 1.17.4.2 | k141_101_43 or k141_108_30 | -
RNTR1c: Ribonucleoside-triphosphate reductase (ATP) (flavodoxin) | ATP + Flavodoxin (reduced) - obsolete => DATP + Flavodoxin (oxidized) - obsolete + H2O | cytosol | - | (k141_108_30 and k141_182_4) or (k141_108_30 and k141_18_6) or (k141_108_29 and k141_108_30 and k141_182_4) or (k141_108_29 and k141_108_30 and k141_18_6) | -
RNTR2: Ribonucleoside triphosphate reductase  GTP | GTP + Reduced thioredoxin => DGTP + H2O + Oxidized thioredoxin | cytosol | 1.17.4.2 | k141_101_43 or k141_108_30 | -
RNTR2c: Ribonucleoside-triphosphate reductase (GTP) (flavodoxin) | Flavodoxin (reduced) - obsolete + GTP => DGTP + Flavodoxin (oxidized) - obsolete + H2O | cytosol | - | (k141_108_30 and k141_182_4) or (k141_108_30 and k141_18_6) or (k141_108_29 and k141_108_30 and k141_182_4) or (k141_108_29 and k141_108_30 and k141_18_6) | -